# Alanine, aspartate and glutamate metabolism - Vibrio parahaemolyticus BB22OP
KEGG pathway vpb00250
Organism: Vibrio parahaemolyticus BB22OP (Prokaryotes > Bacteria > other Gammaproteobacteria > Vibrio)
Projected from a reference pathway through KEGG orthologs, so not all of it need apply to this organism.
Class: Metabolism > Amino acid metabolism

GABA (gamma-Aminobutyrate) shunt (module M00027, partly present):
1) L-Glutamate => 4-Aminobutanoate. Reaction R00261. No gene is listed for this step.
2) 4-Aminobutanoate <=> Succinate semialdehyde. 4-Aminobutanoate + 2-Oxoglutarate <=> Succinate semialdehyde + L-Glutamate (R01648, EC 2.6.1.19). Catalysed by 4-aminobutyrate aminotransferase / (S)-3-amino-2-methylpropionate transaminase / 5-aminovalerate transaminase: VPBB_1629.
3) Succinate semialdehyde => Succinate. Succinate semialdehyde + NAD+ + H2O <=> Succinate + NADH + H+ (R00713, EC 1.2.1.16). Catalysed by succinate-semialdehyde dehydrogenase / glutarate-semialdehyde dehydrogenase: VPBB_2450, VPBB_1630. Alternatively: Succinate semialdehyde + NADP+ + H2O <=> Succinate + NADPH + H+ (R00714, EC 1.2.1.16, 1.2.1.79). Catalysed by succinate-semialdehyde dehydrogenase / glutarate-semialdehyde dehydrogenase: VPBB_2450, VPBB_1630.

Further reactions:
L-Glutamate <=> Ammonia + 2-Oxoglutarate. L-Glutamate + NAD+ + H2O <=> 2-Oxoglutarate + Ammonia + NADH + H+ (R00243, EC 1.4.1.2). Catalysed by glutamate dehydrogenase: VPBB_1463.
L-Glutamate <=> Ammonia + 2-Oxoglutarate. L-Glutamate + NADP+ + H2O <=> 2-Oxoglutarate + Ammonia + NADPH + H+ (R00248, EC 1.4.1.13). Catalysed by glutamate synthase (NADPH) large chain: VPBB_0461, VPBB_0463; glutamate synthase (NADPH) small chain: VPBB_0460, VPBB_0462, VPBB_1125.
L-Glutamine + 2-Oxoglutarate => L-Glutamate. 2 L-Glutamate + NADP+ <=> L-Glutamine + 2-Oxoglutarate + NADPH + H+ (R00114, EC 1.4.1.13). Catalysed by glutamate synthase (NADPH) large chain: VPBB_0461, VPBB_0463; glutamate synthase (NADPH) small chain: VPBB_0460, VPBB_0462, VPBB_1125.
L-Glutamate => L-Glutamine. ATP + L-Glutamate + Ammonia <=> ADP + Orthophosphate + L-Glutamine (R00253, EC 6.3.1.2). Catalysed by glutamine synthetase: VPBB_0111.
L-Glutamine => Ammonia + L-Glutamate. L-Glutamine + H2O <=> L-Glutamate + Ammonia (R00256, EC 3.5.1.2, 6.3.5.5). Catalysed by glutaminase: VPBB_2443; carbamoyl-phosphate synthase large subunit: VPBB_0451; carbamoyl-phosphate synthase small subunit: VPBB_0450.
L-Glutamine => Carbamoyl phosphate. 2 ATP + L-Glutamine + HCO3- + H2O <=> 2 ADP + Orthophosphate + L-Glutamate + Carbamoyl phosphate (R00575, EC 6.3.5.5). Catalysed by carbamoyl-phosphate synthase large subunit: VPBB_0451; carbamoyl-phosphate synthase small subunit: VPBB_0450.
L-Glutamine => D-Glucosamine 6-phosphate. L-Glutamine + D-Fructose 6-phosphate <=> L-Glutamate + D-Glucosamine 6-phosphate (R00768, EC 2.6.1.16). Catalysed by glutamine---fructose-6-phosphate transaminase (isomerizing): VPBB_0366.
L-Glutamine => 5-Phosphoribosylamine. 5-Phosphoribosylamine + Diphosphate + L-Glutamate <=> L-Glutamine + 5-Phospho-alpha-D-ribose 1-diphosphate + H2O (R01072, EC 2.4.2.14). Catalysed by amidophosphoribosyltransferase: VPBB_2004.
(S)-1-Pyrroline-5-carboxylate <=> L-Glutamate. (S)-1-Pyrroline-5-carboxylate + NAD+ + 2 H2O <=> L-Glutamate + NADH + H+ (R00707, EC 1.2.1.88). Catalysed by RHH-type transcriptional regulator, proline utilization regulon repressor / proline dehydrogenase / delta 1-pyrroline-5-carboxylate dehydrogenase: VPBB_A1577.
(S)-1-Pyrroline-5-carboxylate <=> L-Glutamate. (S)-1-Pyrroline-5-carboxylate + NADP+ + 2 H2O <=> L-Glutamate + NADPH + H+ (R00708, EC 1.2.1.88). Catalysed by RHH-type transcriptional regulator, proline utilization regulon repressor / proline dehydrogenase / delta 1-pyrroline-5-carboxylate dehydrogenase: VPBB_A1577.
L-Alanine <=> Pyruvate. L-Alanine + 2-Oxoglutarate <=> Pyruvate + L-Glutamate (R00258, EC 2.6.1.2). Catalysed by alanine-synthesizing transaminase: VPBB_0885.
Pyruvate => L-Alanine. L-Alanine + NAD+ + H2O <=> Pyruvate + Ammonia + NADH + H+ (R00396, EC 1.4.1.1). Catalysed by alanine dehydrogenase: VPBB_1032.
L-Alanine => Pyruvate. L-Alanine + Glyoxylate <=> Pyruvate + Glycine (R00369, EC 2.6.1.44). Catalysed by alanine-glyoxylate transaminase / serine-glyoxylate transaminase / serine-pyruvate transaminase: VPBB_2534.
L-Aspartate <=> Oxaloacetate. L-Aspartate + 2-Oxoglutarate <=> Oxaloacetate + L-Glutamate (R00355, EC 2.6.1.1). Catalysed by aspartate aminotransferase: VPBB_A0858.
L-Aspartate => Oxaloacetate. L-Aspartate + H2O + Oxygen <=> Oxaloacetate + Ammonia + Hydrogen peroxide (R00357, EC 1.4.3.16). Catalysed by L-aspartate oxidase: VPBB_2402.
L-Asparagine => L-Aspartate. L-Asparagine + H2O <=> L-Aspartate + Ammonia (R00485, EC 3.5.1.1). Catalysed by L-asparaginase: VPBB_A0345, VPBB_1973; L-asparaginase / beta-aspartyl-peptidase: VPBB_2637.
L-Aspartate => Fumarate. L-Aspartate <=> Fumarate + Ammonia (R00490, EC 4.3.1.1). Catalysed by aspartate ammonia-lyase: VPBB_2713.
L-Aspartate <=> L-Asparagine. ATP + L-Aspartate + L-Glutamine + H2O <=> AMP + Diphosphate + L-Asparagine + L-Glutamate (R00578, EC 6.3.5.4). Catalysed by asparagine synthase (glutamine-hydrolysing): VPBB_0784.
L-Aspartate => N6-(1,2-Dicarboxyethyl)-AMP. GTP + IMP + L-Aspartate <=> GDP + Orthophosphate + N6-(1,2-Dicarboxyethyl)-AMP (R01135, EC 6.3.4.4). Catalysed by adenylosuccinate synthase: VPBB_A0346, VPBB_2662.
N6-(1,2-Dicarboxyethyl)-AMP => Fumarate. N6-(1,2-Dicarboxyethyl)-AMP <=> Fumarate + AMP (R01083, EC 4.3.2.2). Catalysed by adenylosuccinate lyase: VPBB_1055.
L-Aspartate => N-Carbamoyl-L-aspartate. Carbamoyl phosphate + L-Aspartate <=> Orthophosphate + N-Carbamoyl-L-aspartate (R01397, EC 2.1.3.2). Catalysed by aspartate carbamoyltransferase catalytic subunit: VPBB_2474; aspartate carbamoyltransferase regulatory subunit: VPBB_2475.
L-Aspartate => N-(L-Arginino)succinate. ATP + L-Citrulline + L-Aspartate <=> AMP + Diphosphate + N-(L-Arginino)succinate (R01954, EC 6.3.4.5). Catalysed by argininosuccinate synthase: VPBB_2614.
N-(L-Arginino)succinate => Fumarate. N-(L-Arginino)succinate <=> Fumarate + L-Arginine (R01086, EC 4.3.2.1). Catalysed by argininosuccinate lyase / amino-acid N-acetyltransferase: VPBB_2613.
